One subsystem of Clostridium sp. 7_2_43FAA (cgj-tang/MAMBO_MCMC_run), a genome-scale metabolic model of Clostridium sp.: 75 reactions and 60 genes.
The model file names no subsystems; reactions are grouped by the subsystem or pathway that their identifiers have in BiGG, VMH, KEGG or MetaCyc, so a group may be only a fragment of its pathway.

1. acetaldehyde reversible transport
   acetaldehyde [extracellular] <=> acetaldehyde [cytosol]

2. acetate transporter
   acetate [extracellular] <=> acetate [cytosol]

3. adenosine transport CNT3
   Adenosine [extracellular] + H+ [extracellular] <=> Adenosine [cytosol] + H+ [cytosol]
   Genes: 0000000.0.peg.3148

4. L-alanyl-L-aspartate transport via ABC system
   L-alanyl-L-aspartate [extracellular] + ATP [cytosol] + H2O [cytosol] => ADP [cytosol] + L-alanyl-L-aspartate [cytosol] + H+ [cytosol] + phosphate [cytosol]
   Genes: (0000000.0.peg.1011 and 0000000.0.peg.1012 and 0000000.0.peg.1013 and 0000000.0.peg.1014) or 0000000.0.peg.1377 or (0000000.0.peg.1994 and 0000000.0.peg.1995 and 0000000.0.peg.1996) or (0000000.0.peg.3075 and 0000000.0.peg.3077 and 0000000.0.peg.3078 and 0000000.0.peg.3079 and 0000000.0.peg.3283) or 0000000.0.peg.3490

5. L-alanyl-L-glutamine transport via ABC system
   L-alanyl-L-glutamine [extracellular] + ATP [cytosol] + H2O [cytosol] => ADP [cytosol] + L-alanyl-L-glutamine [cytosol] + H+ [cytosol] + phosphate [cytosol]
   Genes: (0000000.0.peg.1011 and 0000000.0.peg.1012 and 0000000.0.peg.1013 and 0000000.0.peg.1014) or 0000000.0.peg.1377 or (0000000.0.peg.1994 and 0000000.0.peg.1995 and 0000000.0.peg.1996) or (0000000.0.peg.3075 and 0000000.0.peg.3077 and 0000000.0.peg.3078 and 0000000.0.peg.3079 and 0000000.0.peg.3283) or 0000000.0.peg.3490

6. L-alanyl-L-glutamate transport via ABC system
   L-alanyl-L-glutamate [extracellular] + ATP [cytosol] + H2O [cytosol] => ADP [cytosol] + L-alanyl-L-glutamate [cytosol] + H+ [cytosol] + phosphate [cytosol]
   Genes: (0000000.0.peg.1011 and 0000000.0.peg.1012 and 0000000.0.peg.1013 and 0000000.0.peg.1014) or 0000000.0.peg.1377 or (0000000.0.peg.1994 and 0000000.0.peg.1995 and 0000000.0.peg.1996) or (0000000.0.peg.3075 and 0000000.0.peg.3077 and 0000000.0.peg.3078 and 0000000.0.peg.3079 and 0000000.0.peg.3283) or 0000000.0.peg.3490

7. L-alanylglycine transport via ABC system
   L-alanylglycine [extracellular] + ATP [cytosol] + H2O [cytosol] => ADP [cytosol] + L-alanylglycine [cytosol] + H+ [cytosol] + phosphate [cytosol]
   Genes: (0000000.0.peg.1011 and 0000000.0.peg.1012 and 0000000.0.peg.1013 and 0000000.0.peg.1014) or 0000000.0.peg.1377 or (0000000.0.peg.1994 and 0000000.0.peg.1995 and 0000000.0.peg.1996) or (0000000.0.peg.3075 and 0000000.0.peg.3077 and 0000000.0.peg.3078 and 0000000.0.peg.3079 and 0000000.0.peg.3283) or 0000000.0.peg.3490

8. L-alanyl-L-histidine transport via ABC system
   L-alanyl-L-histidine [extracellular] + ATP [cytosol] + H2O [cytosol] => ADP [cytosol] + L-alanyl-L-histidine [cytosol] + H+ [cytosol] + phosphate [cytosol]
   Genes: (0000000.0.peg.1011 and 0000000.0.peg.1012 and 0000000.0.peg.1013 and 0000000.0.peg.1014) or 0000000.0.peg.1377 or (0000000.0.peg.1994 and 0000000.0.peg.1995 and 0000000.0.peg.1996) or (0000000.0.peg.3075 and 0000000.0.peg.3077 and 0000000.0.peg.3078 and 0000000.0.peg.3079 and 0000000.0.peg.3283) or 0000000.0.peg.3490

9. L-alanyl-L-leucine transport via ABC system
   L-alanyl-L-leucine [extracellular] + ATP [cytosol] + H2O [cytosol] => ADP [cytosol] + L-alanyl-L-leucine [cytosol] + H+ [cytosol] + phosphate [cytosol]
   Genes: (0000000.0.peg.1011 and 0000000.0.peg.1012 and 0000000.0.peg.1013 and 0000000.0.peg.1014) or 0000000.0.peg.1377 or (0000000.0.peg.1994 and 0000000.0.peg.1995 and 0000000.0.peg.1996) or (0000000.0.peg.3075 and 0000000.0.peg.3077 and 0000000.0.peg.3078 and 0000000.0.peg.3079 and 0000000.0.peg.3283) or 0000000.0.peg.3490

10. L-alanyl-L-threonine transport via ABC system
   L-alanyl-L-threonine [extracellular] + ATP [cytosol] + H2O [cytosol] => ADP [cytosol] + L-alanyl-L-threonine [cytosol] + H+ [cytosol] + phosphate [cytosol]
   Genes: (0000000.0.peg.1011 and 0000000.0.peg.1012 and 0000000.0.peg.1013 and 0000000.0.peg.1014) or 0000000.0.peg.1377 or (0000000.0.peg.1994 and 0000000.0.peg.1995 and 0000000.0.peg.1996) or (0000000.0.peg.3075 and 0000000.0.peg.3077 and 0000000.0.peg.3078 and 0000000.0.peg.3079 and 0000000.0.peg.3283) or 0000000.0.peg.3490

11. L-alanine reversible transport via proton symport
   L-alanine [extracellular] + H+ [extracellular] <=> L-alanine [cytosol] + H+ [cytosol]
   Genes: 0000000.0.peg.872

12. L-arganine reversible transport via proton symport
   L-argininium(1+) [extracellular] + H+ [extracellular] <=> L-argininium(1+) [cytosol] + H+ [cytosol]

13. Biotin transport via ABC system
   ATP [cytosol] + Biotin [extracellular] + H2O [cytosol] => ADP [cytosol] + Biotin [cytosol] + H+ [cytosol] + phosphate [cytosol]
   Genes: 0000000.0.peg.1189

14. Butyrate transport via proton symport, reversible
   butyrate [extracellular] + H+ [extracellular] <=> butyrate [cytosol] + H+ [cytosol]

15. Lysine/Cadaverine antiporter
   1,5-Diaminopentane [cytosol] + H+ [extracellular] + L-lysinium(1+) [extracellular] <=> 1,5-Diaminopentane [extracellular] + H+ [cytosol] + L-lysinium(1+) [cytosol]
   Genes: 0000000.0.peg.1809

16. Cob(1)alamin transport via ABC system, EC 3.6.3.33
   ATP [cytosol] + Cob(I)alamin [extracellular] + H2O [cytosol] => ADP [cytosol] + Cob(I)alamin [cytosol] + H+ [cytosol] + phosphate [cytosol]
   Genes: 0000000.0.peg.2518 and 0000000.0.peg.2519 and 0000000.0.peg.2520

17. L-cysteinylglycine transport via ABC system
   ATP [cytosol] + L-cysteinylglycine [extracellular] + H2O [cytosol] => ADP [cytosol] + L-cysteinylglycine [cytosol] + H+ [cytosol] + phosphate [cytosol]
   Genes: (0000000.0.peg.1011 and 0000000.0.peg.1012 and 0000000.0.peg.1013 and 0000000.0.peg.1014) or 0000000.0.peg.1377 or (0000000.0.peg.1994 and 0000000.0.peg.1995 and 0000000.0.peg.1996) or (0000000.0.peg.3075 and 0000000.0.peg.3077 and 0000000.0.peg.3078 and 0000000.0.peg.3079 and 0000000.0.peg.3283) or 0000000.0.peg.3490

18. CO2 transporter via diffusion
   CO2 [extracellular] <=> CO2 [cytosol]

19. L-cysteine reversible transport via proton symport
   L-cysteine [extracellular] + H+ [extracellular] <=> L-cysteine [cytosol] + H+ [cytosol]

20. cytidine transport in via proton symport, reversible
   Cytidine [extracellular] + H+ [extracellular] <=> Cytidine [cytosol] + H+ [cytosol]
   Genes: 0000000.0.peg.3148

21. Cobalt transport via ABC system
   ATP [cytosol] + Co2+ [extracellular] + H2O [cytosol] => ADP [cytosol] + Co2+ [cytosol] + H+ [cytosol] + phosphate [cytosol]

22. deoxyadenosine transport in via proton symport reversible
   2-deoxyadenosine [extracellular] + H+ [extracellular] <=> 2-deoxyadenosine [cytosol] + H+ [cytosol]
   Genes: 0000000.0.peg.3148

23. deoxycytidine transport in via proton symport reversible
   Deoxycytidine [extracellular] + H+ [extracellular] <=> Deoxycytidine [cytosol] + H+ [cytosol]
   Genes: 0000000.0.peg.3148

24. deoxyguanosine transport in via proton symport
   Deoxyguanosine [extracellular] + H+ [extracellular] => Deoxyguanosine [cytosol] + H+ [cytosol]
   Genes: 0000000.0.peg.3148

25. deoxyinosine transport in via proton symport
   Deoxyinosine [extracellular] + H+ [extracellular] => Deoxyinosine [cytosol] + H+ [cytosol]
   Genes: 0000000.0.peg.3148

26. Deoxyribose transport via ABC system
   ATP [cytosol] + 2-deoxy-D-ribose [extracellular] + H2O [cytosol] => ADP [cytosol] + 2-deoxy-D-ribose [cytosol] + H+ [cytosol] + phosphate [cytosol]
   Genes: 0000000.0.peg.360 and 0000000.0.peg.361 and 0000000.0.peg.362 and 0000000.0.peg.363

27. deoxyuridine transport in via proton symport
   Deoxyuridine [extracellular] + H+ [extracellular] => Deoxyuridine [cytosol] + H+ [cytosol]
   Genes: 0000000.0.peg.3148

28. Ethanolamine transport in via proton symport
   etha [extracellular] + H+ [extracellular] => etha [cytosol] + H+ [cytosol]
   Genes: 0000000.0.peg.2939

29. ethanol reversible transport, EC 2.8.2.4
   ethanol [extracellular] <=> ethanol [cytosol]

30. formate transport via diffusion
   Formate [extracellular] <=> Formate [cytosol]

31. Glycoaldehydye reversible transport
   glycolaldehyde [extracellular] <=> glycolaldehyde [cytosol]

32. Glycyl-L-asparagine transport via ABC system
   ATP [cytosol] + Glycyl-L-asparagine [extracellular] + H2O [cytosol] => ADP [cytosol] + Glycyl-L-asparagine [cytosol] + H+ [cytosol] + phosphate [cytosol]
   Genes: (0000000.0.peg.1011 and 0000000.0.peg.1012 and 0000000.0.peg.1013 and 0000000.0.peg.1014) or 0000000.0.peg.1377 or (0000000.0.peg.1994 and 0000000.0.peg.1995 and 0000000.0.peg.1996) or (0000000.0.peg.3075 and 0000000.0.peg.3077 and 0000000.0.peg.3078 and 0000000.0.peg.3079 and 0000000.0.peg.3283) or 0000000.0.peg.3490

33. Glycyl-L-aspartate transport via ABC system
   ATP [cytosol] + Glycyl-L-aspartate [extracellular] + H2O [cytosol] => ADP [cytosol] + Glycyl-L-aspartate [cytosol] + H+ [cytosol] + phosphate [cytosol]
   Genes: (0000000.0.peg.1011 and 0000000.0.peg.1012 and 0000000.0.peg.1013 and 0000000.0.peg.1014) or 0000000.0.peg.1377 or (0000000.0.peg.1994 and 0000000.0.peg.1995 and 0000000.0.peg.1996) or (0000000.0.peg.3075 and 0000000.0.peg.3077 and 0000000.0.peg.3078 and 0000000.0.peg.3079 and 0000000.0.peg.3283) or 0000000.0.peg.3490

34. glycerol transport via channel, EC 1.1.3.15
   Glycerol [cytosol] <=> Glycerol [extracellular]
   Genes: 0000000.0.peg.2973

35. Glycyl-L-glutamine transport via ABC system
   ATP [cytosol] + Glycyl-L-glutamine [extracellular] + H2O [cytosol] => ADP [cytosol] + Glycyl-L-glutamine [cytosol] + H+ [cytosol] + phosphate [cytosol]
   Genes: (0000000.0.peg.1011 and 0000000.0.peg.1012 and 0000000.0.peg.1013 and 0000000.0.peg.1014) or 0000000.0.peg.1377 or (0000000.0.peg.1994 and 0000000.0.peg.1995 and 0000000.0.peg.1996) or (0000000.0.peg.3075 and 0000000.0.peg.3077 and 0000000.0.peg.3078 and 0000000.0.peg.3079 and 0000000.0.peg.3283) or 0000000.0.peg.3490

36. Glycyl-L-glutamate transport via ABC system
   ATP [cytosol] + Glycyl-L-glutamate [extracellular] + H2O [cytosol] => ADP [cytosol] + Glycyl-L-glutamate [cytosol] + H+ [cytosol] + phosphate [cytosol]
   Genes: (0000000.0.peg.1011 and 0000000.0.peg.1012 and 0000000.0.peg.1013 and 0000000.0.peg.1014) or 0000000.0.peg.1377 or (0000000.0.peg.1994 and 0000000.0.peg.1995 and 0000000.0.peg.1996) or (0000000.0.peg.3075 and 0000000.0.peg.3077 and 0000000.0.peg.3078 and 0000000.0.peg.3079 and 0000000.0.peg.3283) or 0000000.0.peg.3490

37. transport of Glycylleucine by the apical PEPT1 amino acid transporters across the brush border cells of the enterocytes of the intestine and renal cells
   Glycylleucine [extracellular] + H+ [extracellular] => Glycylleucine [cytosol] + H+ [cytosol]
   Genes: (0000000.0.peg.1011 and 0000000.0.peg.1012 and 0000000.0.peg.1013 and 0000000.0.peg.1014) or 0000000.0.peg.1377 or (0000000.0.peg.1994 and 0000000.0.peg.1995 and 0000000.0.peg.1996) or (0000000.0.peg.3075 and 0000000.0.peg.3077 and 0000000.0.peg.3078 and 0000000.0.peg.3079 and 0000000.0.peg.3283) or 0000000.0.peg.3490

38. hydrolysis of Glycylleucine in the small intestine for cellular uptake, EC 3.4.11.2
   Glycylleucine + H2O <=> Glycine + L-leucine  (cytosol)
   Genes: 0000000.0.peg.1324 or 0000000.0.peg.1596 or 0000000.0.peg.2140 or 0000000.0.peg.2822 or 0000000.0.peg.3119

39. hydrolysis of Prolylglycine in the small intestine for cellular uptake, EC 3.4.13.18
   Glycylproline + H2O <=> Glycine + L-proline  (cytosol)
   Genes: 0000000.0.peg.1324 or 0000000.0.peg.1596 or 0000000.0.peg.2140 or 0000000.0.peg.2822 or 0000000.0.peg.3119

40. glycine reversible transport via proton symport
   Glycine [extracellular] + H+ [extracellular] <=> Glycine [cytosol] + H+ [cytosol]

41. Glycyl-L-methionine transport via ABC system
   ATP [cytosol] + Glycyl-L-methionine [extracellular] + H2O [cytosol] => ADP [cytosol] + Glycyl-L-methionine [cytosol] + H+ [cytosol] + phosphate [cytosol]
   Genes: (0000000.0.peg.1011 and 0000000.0.peg.1012 and 0000000.0.peg.1013 and 0000000.0.peg.1014) or 0000000.0.peg.1377 or (0000000.0.peg.1994 and 0000000.0.peg.1995 and 0000000.0.peg.1996) or (0000000.0.peg.3075 and 0000000.0.peg.3077 and 0000000.0.peg.3078 and 0000000.0.peg.3079 and 0000000.0.peg.3283) or 0000000.0.peg.3490

42. Glycyl-L-phenylalanine transport via ABC system
   ATP [cytosol] + Glycylphenylalanine [extracellular] + H2O [cytosol] => ADP [cytosol] + Glycylphenylalanine [cytosol] + H+ [cytosol] + phosphate [cytosol]
   Genes: (0000000.0.peg.1011 and 0000000.0.peg.1012 and 0000000.0.peg.1013 and 0000000.0.peg.1014) or 0000000.0.peg.1377 or (0000000.0.peg.1994 and 0000000.0.peg.1995 and 0000000.0.peg.1996) or (0000000.0.peg.3075 and 0000000.0.peg.3077 and 0000000.0.peg.3078 and 0000000.0.peg.3079 and 0000000.0.peg.3283) or 0000000.0.peg.3490

43. Glycyl-L-proline transport via ABC system
   ATP [cytosol] + Glycylproline [extracellular] + H2O [cytosol] => ADP [cytosol] + Glycylproline [cytosol] + H+ [cytosol] + phosphate [cytosol]
   Genes: (0000000.0.peg.1011 and 0000000.0.peg.1012 and 0000000.0.peg.1013 and 0000000.0.peg.1014) or 0000000.0.peg.1377 or (0000000.0.peg.1994 and 0000000.0.peg.1995 and 0000000.0.peg.1996) or (0000000.0.peg.3075 and 0000000.0.peg.3077 and 0000000.0.peg.3078 and 0000000.0.peg.3079 and 0000000.0.peg.3283) or 0000000.0.peg.3490

44. H2O transport via diffusion
   H2O [extracellular] <=> H2O [cytosol]

45. h2s transport (diffusion)
   Hydrogen sulfide [extracellular] <=> Hydrogen sulfide [cytosol]

46. Mercury (Hg+2) ABC transporter
   ATP [cytosol] + H2O [cytosol] + Hg2+ [cytosol] => ADP [cytosol] + H+ [cytosol] + Hg2+ [extracellular] + phosphate [cytosol]
   Genes: 0000000.0.peg.1810

47. Hypoxanthine transport irreversible
   Hypoxanthine [extracellular] => Hypoxanthine [cytosol]
   Genes: 0000000.0.peg.1738 or 0000000.0.peg.2785 or 0000000.0.peg.3050 or 0000000.0.peg.774

48. L-methionyl-L-alanine transport via ABC system
   ATP [cytosol] + H2O [cytosol] + L-methionyl-L-alanine [extracellular] => ADP [cytosol] + H+ [cytosol] + L-methionyl-L-alanine [cytosol] + phosphate [cytosol]
   Genes: (0000000.0.peg.1011 and 0000000.0.peg.1012 and 0000000.0.peg.1013 and 0000000.0.peg.1014) or 0000000.0.peg.1377 or (0000000.0.peg.1994 and 0000000.0.peg.1995 and 0000000.0.peg.1996) or (0000000.0.peg.3075 and 0000000.0.peg.3077 and 0000000.0.peg.3078 and 0000000.0.peg.3079 and 0000000.0.peg.3283) or 0000000.0.peg.3490

49. Nicotinic acid transport by proton symport reversible
   H+ [cytosol] + Nicotinate [cytosol] <=> H+ [extracellular] + Nicotinate [extracellular]

50. sodium proton antiporter (H:NA is 1:1)
   H+ [extracellular] + Sodium [cytosol] <=> H+ [cytosol] + Sodium [extracellular]
   Genes: 0000000.0.peg.1366 or 0000000.0.peg.3091 or 0000000.0.peg.3091

51. NH4tb, EC 3.2.1.18
   Ammonium [extracellular] <=> Ammonium [cytosol]

52. NMN permease
   NMN [extracellular] => NMN [cytosol]

53. o2 transport (diffusion), EC 3.1.3.5
   O2 [extracellular] <=> O2 [cytosol]

54. Oxalate secretion by diffusion
   oxalate(2-) [cytosol] => oxalate(2-) [extracellular]

55. Lead (Pb+2) ABC transporter
   ATP [cytosol] + H2O [cytosol] + Lead [cytosol] => ADP [cytosol] + H+ [cytosol] + Lead [extracellular] + phosphate [cytosol]
   Genes: 0000000.0.peg.1810

56. PIt6b, EC 3.2.1.18
   H+ [extracellular] + phosphate [extracellular] <=> H+ [cytosol] + phosphate [cytosol]
   Genes: 0000000.0.peg.2260

57. PIt7ir
   3 Sodium [extracellular] + phosphate [extracellular] => 3 Sodium [cytosol] + phosphate [cytosol]
   Genes: 0000000.0.peg.1339 or 0000000.0.peg.3099

58. Pantothenate sodium symporter
   Sodium [extracellular] + (R)-Pantothenate [extracellular] => Sodium [cytosol] + (R)-Pantothenate [cytosol]

59. Diphosphate export via proton symport
   H+ [cytosol] + Diphosphate [cytosol] => H+ [extracellular] + Diphosphate [extracellular]
   Genes: 0000000.0.peg.2260

60. pyridoxamine transport via diffusion, EC 4.2.3.12
   Pyridoxamine [extracellular] <=> Pyridoxamine [cytosol]
   Genes: 457396.3.peg.890

61. pyridoxine transport via diffusion, EC 3.4.2.1
   Pyridoxine [extracellular] <=> Pyridoxine [cytosol]
   Genes: 457396.3.peg.890

62. Pyridoxal transport, EC 3.4.2.1
   Pyridoxal [extracellular] <=> Pyridoxal [cytosol]
   Genes: 457396.3.peg.890

63. D-ribose transport out via ABC system
   ATP [cytosol] + H2O [cytosol] + D-ribose [cytosol] => ADP [cytosol] + H+ [cytosol] + phosphate [cytosol] + D-ribose [extracellular]
   Genes: 0000000.0.peg.360 and 0000000.0.peg.361 and 0000000.0.peg.362 and 0000000.0.peg.363

64. riboflavin transport in via proton symport reversible
   H+ [extracellular] + Riboflavin [extracellular] <=> H+ [cytosol] + Riboflavin [cytosol]
   Genes: 0000000.0.peg.2851

65. stachyose transport via ABC system (import)
   ATP [cytosol] + H2O [cytosol] + Stachyose [extracellular] => ADP [cytosol] + H+ [cytosol] + phosphate [cytosol] + Stachyose [cytosol]

66. succinate transport via proton symport
   H+ [extracellular] + Succinate [extracellular] <=> H+ [cytosol] + Succinate [cytosol]

67. thymidine transport in via proton symport reversible
   H+ [extracellular] + Thymidine [extracellular] <=> H+ [cytosol] + Thymidine [cytosol]
   Genes: 0000000.0.peg.3148

68. Thiamine transport in via proton  antiport
   H+ [cytosol] + Thiamin [extracellular] <=> H+ [extracellular] + Thiamin [cytosol]
   Genes: 0000000.0.peg.1369 or 0000000.0.peg.2070

69. Urea transport via facilitate diffusion, EC 2.7.4.14
   Urea [extracellular] <=> Urea [cytosol]

70. uridine transport in via proton symport reversible
   H+ [extracellular] + Uridine [extracellular] <=> H+ [cytosol] + Uridine [cytosol]
   Genes: 0000000.0.peg.3148

71. Major Facilitator(MFS) TCDB:2.A.18.6.3
   L-glutamate(1-) [extracellular] + Sodium [extracellular] => L-glutamate(1-) [cytosol] + Sodium [cytosol]
   Genes: 0000000.0.peg.1836 or 0000000.0.peg.2640 or 0000000.0.peg.734

72. Major Facilitator(MFS) TCDB:2.A.1.14.6
   Chloride [extracellular] <=> Chloride [cytosol]
   Genes: 0000000.0.peg.2263 or 0000000.0.peg.3129

73. H+/K+ gastric/non-gastric P-ATPase and ABC ATPase, EC 3.6.3.10
   ATP [cytosol] + H2O [cytosol] + potassium [extracellular] => ADP [cytosol] + H+ [extracellular] + potassium [cytosol] + phosphate [cytosol]
   Genes: 0000000.0.peg.2489 and 0000000.0.peg.2490 and 0000000.0.peg.2491

74. potassium transport via uniport reversible (facilitated diffusion)
   potassium [extracellular] <=> potassium [cytosol]
   Genes: 0000000.0.peg.3348

75. potassium proton antiporter irreversible
   H+ [extracellular] + potassium [cytosol] => H+ [cytosol] + potassium [extracellular]
   Genes: (0000000.0.peg.1028 and 0000000.0.peg.1029) or (0000000.0.peg.567 and 0000000.0.peg.568) or 0000000.0.peg.882

Subsystem: Transport, extracellular